A KEGG organism pathway
Organism: Cutibacterium acnes TypeIA2 P.acn33 (Prokaryotes > Bacteria > Actinomycetota > Cutibacterium) (part 1 of 2)
Derived from the reference map by orthology, which does not show that the pathway is active here.

## Reaction sequence 1
1. UMP <=> UDP. ATP + UMP <=> ADP + UDP (R00158, EC 2.7.4.22). Catalysed by uridylate kinase: pyrH (TIA2EST2_07535).
2. UDP <=> UTP. ATP + UDP <=> ADP + UTP (R00156, EC 2.7.4.6). Catalysed by nucleoside-diphosphate kinase: TIA2EST2_04060.
3. UTP => CTP. ATP + UTP + Ammonia <=> ADP + Orthophosphate + CTP (R00571, EC 6.3.4.2). Catalysed by CTP synthase: pyrG (TIA2EST2_06845). Alternatively: ATP + UTP + L-Glutamine + H2O <=> ADP + Orthophosphate + CTP + L-Glutamate (R00573, EC 6.3.4.2). Catalysed by CTP synthase: pyrG.
4. CTP <=> CDP. ATP + CDP <=> ADP + CTP (R00570, EC 2.7.4.6). Catalysed by nucleoside-diphosphate kinase: TIA2EST2_04060.

## Reaction sequence 2
1. Pantothenate => D-4'-Phosphopantothenate. ATP + Pantothenate <=> ADP + D-4'-Phosphopantothenate (R03018, EC 2.7.1.33). Catalysed by type I pantothenate kinase: TIA2EST2_08755.
2. D-4'-Phosphopantothenate => (R)-4'-Phosphopantothenoyl-L-cysteine. CTP + D-4'-Phosphopantothenate + L-Cysteine <=> CMP + Diphosphate + (R)-4'-Phosphopantothenoyl-L-cysteine (R04231, EC 6.3.2.5). Catalysed by phosphopantothenoylcysteine decarboxylase / phosphopantothenate---cysteine ligase: TIA2EST2_05840.
3. (R)-4'-Phosphopantothenoyl-L-cysteine => Pantetheine 4'-phosphate. (R)-4'-Phosphopantothenoyl-L-cysteine <=> Pantetheine 4'-phosphate + CO2 (R03269, EC 4.1.1.36). Catalysed by phosphopantothenoylcysteine decarboxylase / phosphopantothenate---cysteine ligase: TIA2EST2_05840.
4. Pantetheine 4'-phosphate => Dephospho-CoA. ATP + Pantetheine 4'-phosphate <=> Diphosphate + Dephospho-CoA (R03035, EC 2.7.7.3). Catalysed by pantetheine-phosphate adenylyltransferase: TIA2EST2_07250.
5. Dephospho-CoA => CoA. ATP + Dephospho-CoA <=> ADP + CoA (R00130, EC 2.7.1.24). Catalysed by dephospho-CoA kinase: TIA2EST2_03890.

## Reaction sequence 3
1. Pimeloyl-[acyl-carrier protein] => 8-Amino-7-oxononanoate. Pimeloyl-[acyl-carrier protein] + L-Alanine <=> 8-Amino-7-oxononanoate + Acyl-carrier protein + CO2 (R10124, EC 2.3.1.47). Catalysed by 8-amino-7-oxononanoate synthase: TIA2EST2_09075.
2. New starting compound: Pimeloyl-CoA => 8-Amino-7-oxononanoate. Pimeloyl-CoA + L-Alanine <=> 8-Amino-7-oxononanoate + CoA + CO2 (R03210, EC 2.3.1.47). Catalysed by 8-amino-7-oxononanoate synthase: TIA2EST2_09075.
3. 8-Amino-7-oxononanoate => 7,8-Diaminononanoate. S-Adenosyl-L-methionine + 8-Amino-7-oxononanoate <=> S-Adenosyl-4-methylthio-2-oxobutanoate + 7,8-Diaminononanoate (R03231, EC 2.6.1.62). Catalysed by adenosylmethionine---8-amino-7-oxononanoate aminotransferase: TIA2EST2_04730.
4. 7,8-Diaminononanoate => Dethiobiotin. ATP + 7,8-Diaminononanoate + CO2 <=> ADP + Orthophosphate + Dethiobiotin (R03182, EC 6.3.3.3). Catalysed by dethiobiotin synthetase: TIA2EST2_04735.
5. Dethiobiotin => Biotin. Dethiobiotin + Sulfur donor + 2 S-Adenosyl-L-methionine + 2 e- + 2 H+ <=> Biotin + 2 L-Methionine + 2 5'-Deoxyadenosine (R01078, EC 2.8.1.6). Catalysed by biotin synthase: TIA2EST2_06925.

## Reaction sequence 4
1. IMP => N6-(1,2-Dicarboxyethyl)-AMP. GTP + IMP + L-Aspartate <=> GDP + Orthophosphate + N6-(1,2-Dicarboxyethyl)-AMP (R01135, EC 6.3.4.4). Catalysed by adenylosuccinate synthase: TIA2EST2_09700.
2. N6-(1,2-Dicarboxyethyl)-AMP => AMP. N6-(1,2-Dicarboxyethyl)-AMP <=> Fumarate + AMP (R01083, EC 4.3.2.2). Catalysed by adenylosuccinate lyase: TIA2EST2_09690.
3. AMP => ADP. ATP + AMP <=> 2 ADP (R00127, EC 2.7.4.3). Catalysed by adenylate kinase: TIA2EST2_08935.
4. ADP => ATP. ATP + NDP <=> ADP + Nucleoside triphosphate (R00331, EC 2.7.4.6). Catalysed by nucleoside-diphosphate kinase: TIA2EST2_04060.

## Reaction sequence 5
1. Tetrahydrofolate => 5,10-Methylenetetrahydrofolate. 5,10-Methylenetetrahydrofolate + Glycine + H2O <=> Tetrahydrofolate + L-Serine (R00945, EC 2.1.2.1). Catalysed by glycine hydroxymethyltransferase: TIA2EST2_01775.
2. 5,10-Methylenetetrahydrofolate <=> 5,10-Methenyltetrahydrofolate. 5,10-Methylenetetrahydrofolate + NADP+ <=> 5,10-Methenyltetrahydrofolate + NADPH (R01220, EC 1.5.1.5). Catalysed by methylenetetrahydrofolate dehydrogenase (NADP+) / methenyltetrahydrofolate cyclohydrolase: TIA2EST2_08485.
3. 5,10-Methenyltetrahydrofolate <=> 10-Formyltetrahydrofolate. 5,10-Methenyltetrahydrofolate + H2O <=> 10-Formyltetrahydrofolate + H+ (R01655, EC 3.5.4.9). Catalysed by methylenetetrahydrofolate dehydrogenase (NADP+) / methenyltetrahydrofolate cyclohydrolase: TIA2EST2_08485.
4. 10-Formyltetrahydrofolate => Tetrahydrofolate. Tetrahydrofolate + Formate + ATP <=> ADP + Orthophosphate + 10-Formyltetrahydrofolate (R00943, EC 6.3.4.3). Catalysed by formate--tetrahydrofolate ligase: TIA2EST2_00225.

## Reaction sequence 6
1. Octanoyl-[acp] => [Lipoyl-carrier protein E2]-N6-octanoyl-L-lysine. Octanoyl-[acp] + Lipoyl-carrier protein E2 <=> [Lipoyl-carrier protein E2]-N6-octanoyl-L-lysine + Acyl-carrier protein (R12427, EC 2.3.1.181). Catalysed by lipoyl(octanoyl) transferase: TIA2EST2_03420.
2. [Lipoyl-carrier protein E2]-N6-octanoyl-L-lysine => Enzyme N6-(dihydrolipoyl)lysine. [Lipoyl-carrier protein E2]-N6-octanoyl-L-lysine + [Fe-S] cluster scaffold protein carrying a [4Fe-4S]2+ cluster + 2 S-Adenosyl-L-methionine + 2 Reduced [2Fe-2S] ferredoxin + 8 H+ <=> Enzyme N6-(dihydrolipoyl)lysine + [Fe-S] cluster scaffold protein + 2 Hydrogen sulfide + 4 Fe2+ + 2 L-Methionine + 2 5'-Deoxyadenosine + 2 Oxidized [2Fe-2S] ferredoxin (R12423, EC 2.8.1.8). Catalysed by lipoyl synthase: TIA2EST2_03405.
3. From the substrate of step 1: Octanoyl-[acp] => [Glycine cleavage system H]-N6-octanoyl-L-lysine. Octanoyl-[acp] + Glycine cleavage system H <=> [Glycine cleavage system H]-N6-octanoyl-L-lysine + Acyl-carrier protein (R12428, EC 2.3.1.181). Catalysed by lipoyl(octanoyl) transferase: TIA2EST2_03420.
4. [Glycine cleavage system H]-N6-octanoyl-L-lysine => Dihydrolipoylprotein. [Glycine cleavage system H]-N6-octanoyl-L-lysine + [Fe-S] cluster scaffold protein carrying a [4Fe-4S]2+ cluster + 2 S-Adenosyl-L-methionine + 2 Reduced [2Fe-2S] ferredoxin + 8 H+ <=> Dihydrolipoylprotein + [Fe-S] cluster scaffold protein + 2 Hydrogen sulfide + 4 Fe2+ + 2 L-Methionine + 2 5'-Deoxyadenosine + 2 Oxidized [2Fe-2S] ferredoxin (R12424, EC 2.8.1.8). Catalysed by lipoyl synthase: TIA2EST2_03405.

## Reaction sequence 7 (genes listed for only part of it)
1. Uroporphyrinogen III => Precorrin 2. 2 S-Adenosyl-L-methionine + Uroporphyrinogen III <=> 2 S-Adenosyl-L-homocysteine + Precorrin 2 (R03194, EC 2.1.1.107). Catalysed by uroporphyrin-III C-methyltransferase: TIA2EST2_02085; uroporphyrinogen III methyltransferase / synthase: TIA2EST2_01545.
2. Precorrin 2 => Sirohydrochlorin. Reaction R03947. No gene is listed for this step.
3. Sirohydrochlorin => Cobalt-sirohydrochlorin. Sirohydrochlorin + Cobalt ion <=> Cobalt-sirohydrochlorin + 2 H+ (R05807, EC 4.99.1.3). Catalysed by sirohydrochlorin cobaltochelatase: TIA2EST2_02005.
4. Cobalt-sirohydrochlorin => Cobalt-factor III. Cobalt-sirohydrochlorin + S-Adenosyl-L-methionine <=> Cobalt-factor III + S-Adenosyl-L-homocysteine (R05808, EC 2.1.1.151). Catalysed by precorrin-2/cobalt-factor-2 C20-methyltransferase: TIA2EST2_01990.
5. Cobalt-factor III => Cobalt-precorrin 4. S-Adenosyl-L-methionine + Cobalt-factor III + Reduced acceptor <=> S-Adenosyl-L-homocysteine + Cobalt-precorrin 4 + Acceptor (R11580, EC 2.1.1.272). Catalysed by cobalt-precorrin 5A hydrolase / cobalt-factor III methyltransferase / precorrin-3B C17-methyltransferase: TIA2EST2_02000.
6. Cobalt-precorrin 4 => Cobalt-precorrin 5A. Cobalt-precorrin 4 + S-Adenosyl-L-methionine <=> Cobalt-precorrin 5A + S-Adenosyl-L-homocysteine (R05810, EC 2.1.1.271). Catalysed by precorrin-4/cobalt-precorrin-4 C11-methyltransferase: TIA2EST2_01995.
7. Cobalt-precorrin 5A => Cobalt-precorrin 5B. Cobalt-precorrin 5A + H2O <=> Cobalt-precorrin 5B + Acetaldehyde (R07772, EC 3.7.1.12). Catalysed by cobalt-precorrin 5A hydrolase / cobalt-factor III methyltransferase / precorrin-3B C17-methyltransferase: TIA2EST2_02000.
8. Cobalt-precorrin 5B => Cobalt-precorrin 6. Reaction R07773. No gene is listed for this step.
9. Cobalt-precorrin 6 => Cobalt-dihydro-precorrin 6. Cobalt-precorrin 6 + NADH + H+ <=> Cobalt-dihydro-precorrin 6 + NAD+ (R05812, EC 1.3.1.106). Catalysed by precorrin-6A/cobalt-precorrin-6A reductase: TIA2EST2_02090.
10. Cobalt-dihydro-precorrin 6 => Cobalt-precorrin 7. Cobalt-dihydro-precorrin 6 + S-Adenosyl-L-methionine <=> Cobalt-precorrin 7 + S-Adenosyl-L-homocysteine + CO2 (R07774, EC 2.1.1.196). Catalysed by precorrin-6B C5,15-methyltransferase / cobalt-precorrin-6B C5,C15-methyltransferase: TIA2EST2_02070.
11. Cobalt-precorrin 7 => Cobalt-precorrin 8. Cobalt-precorrin 7 + S-Adenosyl-L-methionine <=> Cobalt-precorrin 8 + S-Adenosyl-L-homocysteine (R07775, EC 2.1.1.289). Catalysed by precorrin-6B C5,15-methyltransferase / cobalt-precorrin-6B C5,C15-methyltransferase: TIA2EST2_02070.
12. Cobalt-precorrin 8 <=> Cobyrinate (R05814, EC 5.4.99.60). Catalysed by precorrin-8X/cobalt-precorrin-8 methylmutase: TIA2EST2_02040.
13. Cobyrinate => Cob(II)yrinate a,c diamide. Cobyrinate + 2 L-Glutamine + 2 ATP + 2 H2O <=> Cob(II)yrinate a,c diamide + 2 L-Glutamate + 2 ADP + 2 Orthophosphate (R05815, EC 6.3.5.11). Catalysed by cobyrinic acid a,c-diamide synthase: TIA2EST2_02080.

## Reaction sequence 8 (genes listed for only part of it)
1. Uroporphyrinogen III => Precorrin 2. Reaction R03194 (TIA2EST2_02085, TIA2EST2_01545), as in step 1 of reaction sequence 7.
2. Precorrin 2 => Precorrin 3A. S-Adenosyl-L-methionine + Precorrin 2 <=> S-Adenosyl-L-homocysteine + Precorrin 3A + H+ (R03948, EC 2.1.1.130). Catalysed by precorrin-2/cobalt-factor-2 C20-methyltransferase: TIA2EST2_01990.
3. Precorrin 3A => Precorrin 3B. Reaction R05217. No gene is listed for this step.
4. Precorrin 3B => Precorrin 4. S-Adenosyl-L-methionine + Precorrin 3B <=> S-Adenosyl-L-homocysteine + Precorrin 4 (R05180, EC 2.1.1.131). Catalysed by cobalt-precorrin 5A hydrolase / cobalt-factor III methyltransferase / precorrin-3B C17-methyltransferase: TIA2EST2_02000.
5. Precorrin 4 => Precorrin 5. S-Adenosyl-L-methionine + Precorrin 4 <=> S-Adenosyl-L-homocysteine + Precorrin 5 (R05181, EC 2.1.1.133). Catalysed by precorrin-4/cobalt-precorrin-4 C11-methyltransferase: TIA2EST2_01995.
6. Precorrin 5 => Precorrin 6X. Precorrin 6X + Acetate + S-Adenosyl-L-homocysteine <=> Precorrin 5 + S-Adenosyl-L-methionine + H2O (R05219, EC 2.1.1.152). Catalysed by precorrin-6A synthase: TIA2EST2_09330.
7. Precorrin 6X => Precorrin 6Y. Precorrin 6Y + NADP+ <=> Precorrin 6X + NADPH + H+ (R05150, EC 1.3.1.54). Catalysed by precorrin-6A/cobalt-precorrin-6A reductase: TIA2EST2_02090.
8. Precorrin 6Y => Precorrin 8X. 2 S-Adenosyl-L-methionine + Precorrin 6Y <=> 2 S-Adenosyl-L-homocysteine + Precorrin 8X + CO2 (R05149, EC 2.1.1.132). Catalysed by precorrin-6B C5,15-methyltransferase / cobalt-precorrin-6B C5,C15-methyltransferase: TIA2EST2_02070.
9. Precorrin 8X <=> Hydrogenobyrinate (R05177, EC 5.4.99.61). Catalysed by precorrin-8X/cobalt-precorrin-8 methylmutase: TIA2EST2_02040.
10. Hydrogenobyrinate => Hydrogenobyrinate a,c diamide. Hydrogenobyrinate + 2 L-Glutamine + 2 ATP + 2 H2O <=> Hydrogenobyrinate a,c diamide + 2 Orthophosphate + 2 L-Glutamate + 2 ADP (R05224, EC 6.3.5.9). Catalysed by cobyrinic acid a,c-diamide synthase: TIA2EST2_02080.
11. Hydrogenobyrinate a,c diamide => Cob(II)yrinate a,c diamide. Hydrogenobyrinate a,c diamide + Cobalt ion + ATP + H2O <=> Cob(II)yrinate a,c diamide + Orthophosphate + ADP + H+ (R05227, EC 6.6.1.2). Catalysed by cobaltochelatase CobN: TIA2EST2_00500, TIA2EST2_03915.

## Reaction sequence 9 (genes listed for only part of it)
1. L-Glutamate => L-Glutamyl-tRNA(Glu). tRNA(Glu) + L-Glutamate + ATP <=> L-Glutamyl-tRNA(Glu) + Diphosphate + AMP (R05578, EC 6.1.1.17). Catalysed by glutamyl-tRNA synthetase: TIA2EST2_06810, gltX (TIA2EST2_09085).
2. L-Glutamyl-tRNA(Glu) => (S)-4-Amino-5-oxopentanoate. L-Glutamyl-tRNA(Glu) + NADPH + H+ <=> (S)-4-Amino-5-oxopentanoate + tRNA(Glu) + NADP+ (R04109, EC 1.2.1.70). Catalysed by glutamyl-tRNA reductase: TIA2EST2_01470.
3. (S)-4-Amino-5-oxopentanoate => 5-Aminolevulinate. 5-Aminolevulinate <=> (S)-4-Amino-5-oxopentanoate (R02272, EC 5.4.3.8). Catalysed by glutamate-1-semialdehyde 2,1-aminomutase: TIA2EST2_01440.
4. 5-Aminolevulinate => Porphobilinogen. 2 5-Aminolevulinate <=> Porphobilinogen + 2 H2O (R00036, EC 4.2.1.24). Catalysed by porphobilinogen synthase: TIA2EST2_01445.
5. Porphobilinogen => Hydroxymethylbilane. 4 Porphobilinogen + H2O <=> Hydroxymethylbilane + 4 Ammonia (R00084, EC 2.5.1.61). Catalysed by hydroxymethylbilane synthase: hemC (TIA2EST2_01455).
6. Hydroxymethylbilane => Uroporphyrinogen III. Hydroxymethylbilane <=> Uroporphyrinogen III + H2O (R03165, EC 4.2.1.75). Catalysed by uroporphyrinogen-III synthase: TIA2EST2_01450; uroporphyrinogen III methyltransferase / synthase: TIA2EST2_01545.
7. Uroporphyrinogen III => Coproporphyrinogen III. Uroporphyrinogen III <=> Coproporphyrinogen III + 4 CO2 (R03197, EC 4.1.1.37). Catalysed by uroporphyrinogen decarboxylase: TIA2EST2_01465.
8. Coproporphyrinogen III => Protoporphyrinogen IX. Reaction R03220 or R06895. No gene is listed for this step.
9. Protoporphyrinogen IX => Protoporphyrin. Protoporphyrinogen IX + 3 Oxygen <=> Protoporphyrin + 3 Hydrogen peroxide (R03222, EC 1.3.3.4). Catalysed by protoporphyrinogen/coproporphyrinogen III oxidase: TIA2EST2_01460, TIA2EST2_10120.
10. Protoporphyrin => Heme. Protoporphyrin + Fe2+ <=> Heme + 2 H+ (R00310, EC 4.98.1.1). Catalysed by protoporphyrin/coproporphyrin ferrochelatase: TIA2EST2_01475.

## Reaction sequence 10 (genes listed for only part of it)
1. GTP => 2,5-Diamino-6-(5-phospho-D-ribosylamino)pyrimidin-4(3H)-one. GTP + 4 H2O <=> Formate + 2,5-Diamino-6-(5-phospho-D-ribosylamino)pyrimidin-4(3H)-one + 2 Orthophosphate (R00425, EC 3.5.4.25). Catalysed by 3,4-dihydroxy 2-butanone 4-phosphate synthase / GTP cyclohydrolase II: TIA2EST2_08520.
2. 2,5-Diamino-6-(5-phospho-D-ribosylamino)pyrimidin-4(3H)-one => 5-Amino-6-(5'-phosphoribosylamino)uracil. 2,5-Diamino-6-(5-phospho-D-ribosylamino)pyrimidin-4(3H)-one + H2O <=> 5-Amino-6-(5'-phosphoribosylamino)uracil + Ammonia (R03459, EC 3.5.4.26). Catalysed by diaminohydroxyphosphoribosylaminopyrimidine deaminase / 5-amino-6-(5-phosphoribosylamino)uracil reductase: TIA2EST2_08530.
3. 5-Amino-6-(5'-phosphoribosylamino)uracil => 5-Amino-6-(5'-phospho-D-ribitylamino)uracil. 5-Amino-6-(5'-phospho-D-ribitylamino)uracil + NADP+ <=> 5-Amino-6-(5'-phosphoribosylamino)uracil + NADPH + H+ (R03458, EC 1.1.1.193). Catalysed by diaminohydroxyphosphoribosylaminopyrimidine deaminase / 5-amino-6-(5-phosphoribosylamino)uracil reductase: TIA2EST2_08530.
4. 5-Amino-6-(5'-phospho-D-ribitylamino)uracil => 5-Amino-6-(1-D-ribitylamino)uracil. Reaction R07280. No gene is listed for this step.
5. New starting compound: D-Ribulose 5-phosphate => L-3,4-Dihydroxybutan-2-one 4-phosphate. D-Ribulose 5-phosphate <=> L-3,4-Dihydroxybutan-2-one 4-phosphate + Formate (R07281, EC 4.1.99.12). Catalysed by 3,4-dihydroxy 2-butanone 4-phosphate synthase / GTP cyclohydrolase II: TIA2EST2_08520.
6. 5-Amino-6-(1-D-ribitylamino)uracil + L-3,4-Dihydroxybutan-2-one 4-phosphate => 6,7-Dimethyl-8-(D-ribityl)lumazine. 5-Amino-6-(1-D-ribitylamino)uracil + L-3,4-Dihydroxybutan-2-one 4-phosphate <=> 6,7-Dimethyl-8-(D-ribityl)lumazine + 2 H2O + Orthophosphate (R04457, EC 2.5.1.78). Catalysed by 6,7-dimethyl-8-ribityllumazine synthase: ribH (TIA2EST2_08515).
7. 6,7-Dimethyl-8-(D-ribityl)lumazine => Riboflavin. 2 6,7-Dimethyl-8-(D-ribityl)lumazine <=> Riboflavin + 5-Amino-6-(1-D-ribitylamino)uracil (R00066, EC 2.5.1.9). Catalysed by riboflavin synthase: TIA2EST2_08525.
8. Riboflavin => FMN. ATP + Riboflavin <=> ADP + FMN (R00549, EC 2.7.1.26). Catalysed by riboflavin kinase / FMN adenylyltransferase: TIA2EST2_07305; riboflavin kinase / FMN hydrolase: TIA2EST2_00300.
9. FMN => FAD. ATP + FMN <=> Diphosphate + FAD (R00161, EC 2.7.7.2). Catalysed by riboflavin kinase / FMN adenylyltransferase: TIA2EST2_07305.

## Reaction sequence 11 (genes listed for only part of it)
1. L-Glutamyl-tRNA(Glu) => (S)-4-Amino-5-oxopentanoate. Reaction R04109 (TIA2EST2_01470), as in step 2 of reaction sequence 9.
2. (S)-4-Amino-5-oxopentanoate => 5-Aminolevulinate. Reaction R02272 (TIA2EST2_01440), as in step 3 of reaction sequence 9.
3. 5-Aminolevulinate => Porphobilinogen. Reaction R00036 (TIA2EST2_01445), as in step 4 of reaction sequence 9.
4. Porphobilinogen => Hydroxymethylbilane. Reaction R00084 (hemC), as in step 5 of reaction sequence 9.
5. Hydroxymethylbilane => Uroporphyrinogen III. Reaction R03165 (TIA2EST2_01450, TIA2EST2_01545), as in step 6 of reaction sequence 9.
6. Uroporphyrinogen III => Coproporphyrinogen III. Reaction R03197 (TIA2EST2_01465), as in step 7 of reaction sequence 9.
7. Coproporphyrinogen III => Coproporphyrin III. Coproporphyrinogen III + 3 Oxygen <=> Coproporphyrin III + 3 Hydrogen peroxide (R04178, EC 1.3.3.15). Catalysed by protoporphyrinogen/coproporphyrinogen III oxidase: TIA2EST2_01460, TIA2EST2_10120.
8. Coproporphyrin III => Fe-coproporphyrin III. Fe-coproporphyrin III + 2 H+ <=> Coproporphyrin III + Fe2+ (R11329, EC 4.99.1.9). Catalysed by protoporphyrin/coproporphyrin ferrochelatase: TIA2EST2_01475.
9. Fe-coproporphyrin III => Heme. Reaction R11522. No gene is listed for this step.

## Reaction sequence 12
1. L-Glutamine => Carbamoyl phosphate. 2 ATP + L-Glutamine + HCO3- + H2O <=> 2 ADP + Orthophosphate + L-Glutamate + Carbamoyl phosphate (R00575, EC 6.3.5.5). Catalysed by carbamoyl-phosphate synthase large subunit: carB (TIA2EST2_04880); carbamoyl-phosphate synthase small subunit: TIA2EST2_04875.
2. Carbamoyl phosphate => N-Carbamoyl-L-aspartate. Carbamoyl phosphate + L-Aspartate <=> Orthophosphate + N-Carbamoyl-L-aspartate (R01397, EC 2.1.3.2). Catalysed by aspartate carbamoyltransferase catalytic subunit: pyrB (TIA2EST2_04865).
3. N-Carbamoyl-L-aspartate => (S)-Dihydroorotate. (S)-Dihydroorotate + H2O <=> N-Carbamoyl-L-aspartate (R01993, EC 3.5.2.3). Catalysed by dihydroorotase: TIA2EST2_04870.
4. (S)-Dihydroorotate => Orotate. (S)-Dihydroorotate + Fumarate <=> Orotate + Succinate (R01867, EC 1.3.98.1). Catalysed by dihydroorotate dehydrogenase (fumarate): TIA2EST2_00800. Alternatively: (S)-Dihydroorotate + NAD+ <=> Orotate + H+ + NADH (R01869, EC 1.3.1.14). Catalysed by dihydroorotate dehydrogenase electron transfer subunit: TIA2EST2_04885; dihydroorotate dehydrogenase (NAD+) catalytic subunit: TIA2EST2_04890.
5. Orotate + 5-Phospho-alpha-D-ribose 1-diphosphate => Orotidine 5'-phosphate. Orotidine 5'-phosphate + Diphosphate <=> Orotate + 5-Phospho-alpha-D-ribose 1-diphosphate (R01870, EC 2.4.2.10). Catalysed by orotate phosphoribosyltransferase: TIA2EST2_04900.
6. Orotidine 5'-phosphate => UMP. Orotidine 5'-phosphate <=> UMP + CO2 (R00965, EC 4.1.1.23). Catalysed by orotidine-5'-phosphate decarboxylase: TIA2EST2_04895.

## Reaction sequence 13
1. Chorismate <=> Isochorismate (R01717, EC 5.4.4.2). Catalysed by menaquinone-specific isochorismate synthase: TIA2EST2_04415, TIA2EST2_09420.
2. Isochorismate => 2-Succinyl-5-enolpyruvyl-6-hydroxy-3-cyclohexene-1-carboxylate. Isochorismate + 2-Oxoglutarate <=> 2-Succinyl-5-enolpyruvyl-6-hydroxy-3-cyclohexene-1-carboxylate + CO2 (R08165, EC 2.2.1.9). Catalysed by 2-succinyl-5-enolpyruvyl-6-hydroxy-3-cyclohexene-1-carboxylate synthase: TIA2EST2_04410.

Name of this pathway: Biosynthesis of cofactors - Cutibacterium acnes TypeIA2 P.acn33
KEGG pathway paz01240
Class: Pathway map
